AGORA2 Escherichia coli ETEC H10407: Squalene and cholesterol synthesis
Organism: Escherichia coli ETEC H10407
4 reactions and 6 genes.

- (R)-5-Diphosphomevalonate + ATP → ADP + CO2 + Isopentenyl diphosphate + phosphate in the cytosol. Diphosphomevalonate Decarboxylase, Cytosol, encoded by WP_000137657.1.
- Isopentenyl diphosphate ⇌ Dimethylallyl diphosphate in the cytosol. Isopentenyl-Diphosphate D-Isomerase (EC 5.3.3.2), encoded by ETEC_RS16755 or WP_001192820.1.
- Farnesyl diphosphate ⇌ alpha-Farnesene + Diphosphate in the cytosol. (2E,6E)-farnesyl-diphosphate diphosphate-lyase(alpha-farnesene-forming), encoded by ETEC_RS13400 or WP_001333535.1.
- ATP + (R)-mevalonate → (R)-5-phosphonatomevalonate(3-) + ADP + H+ in the cytosol. Mevalonate Kinase (ATP) Cytosol, encoded by WP_001219309.1.